iHN637_Fructose (FrekMown/chemocobra): genome-scale metabolic model of an organism or community that the file does not name
File iHN637_Fructose.json in the GitHub repository FrekMown/chemocobra.

The model has 785 reactions, 698 metabolites and 637 genes. Metabolites by compartment: cytosol 603, extracellular space 95.
The model file names no subsystems; reactions are grouped by the subsystem or pathway that their identifiers have in BiGG, VMH, KEGG or MetaCyc, so a group may be only a fragment of its pathway.

Subsystems (reactions, genes):
- Exchange and demand reactions: 95, 0
- Cell Envelope Biosynthesis: 85, 43
- Cofactor and Prosthetic Group Biosynthesis: 71, 62
- Nucleotide Salvage Pathway: 64, 35
- Transport: 61, 86
- Glycerophospholipid metabolism: 57, 11
- Alternate Carbon Metabolism: 31, 38
- Arginine and proline metabolism: 22, 24
- Purine and Pyrimidine Biosynthesis: 20, 21
- Transport, extracellular: 19, 17
- Tyrosine, Tryptophan, and Phenylalanine Metabolism: 19, 21
- Valine, leucine, and isoleucine metabolism: 15, 16
- Histidine metabolism: 15, 17
- Threonine and Lysine Metabolism: 14, 20
- Methionine Metabolism: 13, 10
- Glycolysis / Gluconeogenesis: 13, 19
- Vitamins and Cofactor Biosynthesis: 12, 10
- Pentose phosphate pathway: 9, 14
- Membrane Lipid Metabolism: 8, 8
- Citric Acid Cycle: 8, 17
- Folate Metabolism: 7, 12
- Pyruvate metabolism: 6, 13
- Alanine and Aspartate Metabolism: 6, 11
- Porphyrin and chlorophyll metabolism: 6, 7
- tRNA charging: 6, 6
- Butanoate metabolism: 5, 3
- Wood Ljungadhl Pathway: 5, 17
- Cysteine Metabolism: 5, 5
- Energy Metabolism: 5, 21
- Glycine and Serine Metabolism: 5, 13
- Amino Acid Metabolism: 5, 5
- Anaplerotic Reactions: 4, 6
- SOB reactions: 3, 3
- Nitrogen metabolism: 3, 13
- Nicotinate and nicotinamide metabolism: 3, 2
- Oxidative Phosphorylation: 3, 11
- Pyrimidine metabolism: 3, 3
- Glutamate metabolism: 3, 4
- Pentose and glucuronate interconversions: 2, 2
- Nucleotide Metabolism: 2, 2
- Sulfur metabolism: 2, 2
- Biomass and maintenance functions: 2, 0
- Folate biosynthesis: 2, 2
- Riboflavin metabolism: 2, 2
- Intracellular demand: 2, 0
- Fatty acid activation: 2, 1
- Teichoic acid biosynthesis: 2, 0
- NAD Metabolism: 2, 2
- Nitrate Reduction Pathway: 2, 6
- Central Metabolism: 2, 3
- Carbohydrate Metabolism: 1, 1
- IMP Biosynthesis: 1, 1
- Reactions with no subsystem: 1, 2
- Purine metabolism: 1, 2
- Peptidoglycan biosynthesis: 1, 4
- Phenylalanine, tyrosine and tryptophan biosynthesis: 1, 2
- Urea cycle/amino group metabolism: 1, 1
- Alanine, aspartate and glutamate metabolism: 1, 1
- Biotin metabolism: 1, 1
- Glyoxylate and dicarboxylate metabolism: 1, 2
- Glycerolipid metabolism: 1, 1
- Pyrimidine catabolism: 1, 1
- Fatty Acid Degradation: 1, 1
- Cholesterol metabolism: 1, 1
- Glycine, serine and threonine metabolism: 1, 5
- One carbon pool by folate: 1, 1
- Glyoxylate Metabolism: 1, 2
- Nitrite metabolism: 1, 2
- Citrate cycle (TCA cycle): 1, 1
- Methylglyoxal Metabolism: 1, 1
- TCA cycle: 1, 1
- Cofactor biosynthesis: Vitamin B12: 1, 1
- Fructose and mannose metabolism: 1, 1
- Selenoamino acid metabolism: 1, 2
- ROS Detoxification: 1, 1
- Thiamine metabolism: 1, 1
- Aminosugar metabolism: 1, 2

Biomass reaction Clostridium ljungdahlii biomass objective function (iAF1xxx) - WT - with 46.666 GAM estimate: 0.000223 10-Formyltetrahydrofolate [cytosol] + 0.000223 5-Methyltetrahydrofolate [cytosol] + 0.000279 Acetyl-CoA [cytosol] + 0.000223 Adenosylcobalamin [cytosol] + 0.385133 L-Alanine [cytosol] + 0.000223 S-Adenosyl-L-methionine [cytosol] + 0.221767 L-Arginine [cytosol] + 0.180728 L-Asparagine [cytosol] + 0.180728 L-Aspartate [cytosol] + 46.719 ATP [cytosol] + 2e-06 Biotin [cytosol] + 0.005098 Calcium [cytosol] + 0.000223 Chorismate [cytosol] + 0.005098 Chloride [cytosol] + 0.002669 Cardiolipin (tetratetradecanoyl, n-C14:0) [cytosol] + 0.008057 Cardiolipin (tetrahexadecanoyl, n-C16:0) [cytosol] + 0.011798 Cardiolipin (tetrahexadec-9-enoyl, n-C16:1) [cytosol] + 0.000471 Cardiolipin (tetraoctadec-11-enoyl, n-C18:1) [cytosol] + 0.000167 Coenzyme A [cytosol] + 2.5e-05 Co2+ [cytosol] + 0.040484 CTP [cytosol] + 0.000694 Copper [cytosol] + 0.068661 L-Cysteine [cytosol] + 0.029167 DATP [cytosol] + 0.013104 DCTP [cytosol] + 0.013104 DGTP [cytosol] + 0.029167 DTTP [cytosol] + 0.000223 Flavin adenine dinucleotide oxidized [cytosol] + 0.013822 Fe2+ [cytosol] + 0.197302 L-Glutamine [cytosol] + 0.197302 L-Glutamate [cytosol] + 0.459319 Glycine [cytosol] + 0.065225 GTP [cytosol] + 42.656 H2O [cytosol] + 0.071028 L-Histidine [cytosol] + 0.217821 L-Isoleucine [cytosol] + 0.191179 Potassium [cytosol] + 0.337781 L-Leucine [cytosol] + 0.257282 L-Lysine [cytosol] + 3.1e-05 Malonyl CoA [cytosol] + 0.115224 L-Methionine [cytosol] + 0.008496 Magnesium [cytosol] + 0.000223 5,10-Methylenetetrahydrofolate [cytosol] + 0.000677 Manganese [cytosol] + 7e-06 Molybdate [cytosol] + 0.006457 Two linked disacharide tetrapeptide murein units (uncrosslinked, middle of chain) [extracellular space] + 0.006538 Two disacharide linked murein units, tetrapeptide corsslinked tetrapeptide (A2pm->D-ala) (middle of chain) [extracellular space] + 0.000807 Three disacharide linked murein units (tetrapeptide crosslinked tetrapeptide (A2pm->D-ala) & tetrapeptide corsslinked tetrapeptide (A2pm->D-ala)) (middle of chain) [extracellular space] + 0.001787 Nicotinamide adenine dinucleotide [cytosol] + 4.5e-05 Nicotinamide adenine dinucleotide - reduced [cytosol] + 0.000112 Nicotinamide adenine dinucleotide phosphate [cytosol] + 0.000335 Nicotinamide adenine dinucleotide phosphate - reduced [cytosol] + 0.012745 Ammonium [cytosol] + 0.000316 Nickel [cytosol] + 0.040045 Phosphatidylethanolamine (ditetradecanoyl, n-C14:0) [cytosol] + 0.120861 Phosphatidylethanolamine (dihexadecanoyl, n-C16:0) [cytosol] + 0.176979 Phosphatidylethanolamine (dihexadec-9enoyl, n-C16:1) [cytosol] + 0.00707 Phosphatidylethanolamine (dioctadec-11-enoyl, n-C18:1) [cytosol] + 0.00961 Phosphatidylglycerol (ditetradecanoyl, n-C14:0) [cytosol] + 0.029005 Phosphatidylglycerol (dihexadecanoyl, n-C16:0) [cytosol] + 0.042474 Phosphatidylglycerol (dihexadec-9-enoyl, n-C16:1) [cytosol] + 0.001696 Phosphatidylglycerol (dioctadec-11-enoyl, n-C18:1) [cytosol] + 0.1389 L-Phenylalanine [cytosol] + 0.165733 L-Proline [cytosol] + 0.000223 Pyridoxal 5'-phosphate [cytosol] + 0.000223 Riboflavin [cytosol] + 0.161787 L-Serine [cytosol] + 0.004248 Sulfate [cytosol] + 0.015433 Glycerol teichoic acid (n=25), unlinked, D-ala (specific CL) [cytosol] + 0.000223 5,6,7,8-Tetrahydrofolate [cytosol] + 0.000223 Thiamine diphosphate [cytosol] + 0.190199 L-Threonine [cytosol] + 0.042617 L-Tryptophan [cytosol] + 0.103386 L-Tyrosine [cytosol] + 5.5e-05 Undecaprenyl diphosphate [cytosol] + 0.043698 UTP [cytosol] + 0.317261 L-Valine [cytosol] + 0.000333 Zinc [cytosol] => 46.666 ADP [cytosol] + 46.666 H+ [cytosol] + 46.6618 Phosphate [cytosol] + 0.286968 Diphosphate [cytosol]